Model Exported from COBRA Toolbox (emilpaulitz/PCM): Sulfur metabolism
Organism: an organism or community that the file does not name
8 reactions and 12 genes.

1. acetyl-CoA:L-serine O-acetyltransferase (R00586), EC 2.3.1.30
   [FA0705] CoA 2:0 [Acetyl coenzyme A] + Serine -> CoA + O-Acetyl-L-serine  (chloroplast)
   Genes: KIW84_045404 or KIW84_054761

2. O3-acetyl-L-serine:hydrogen-sulfide 2-amino-2-carboxyethyltransferase; (R00897), EC 2.5.1.47
   Hydrosulfide + O-Acetyl-L-serine -> Acetate + Cysteine  (chloroplast)
   Genes: KIW84_032860 or KIW84_033587 or KIW84_073094 or lcl_JAMSHJ010000007.1_prot_KAI5386820.1_4416

3. thiosulfate:cyanide sulfurtranserase (R01931), EC 2.8.1.1
   Thiosulfate + Cyanide ion -> Sulfite + Thiocyanate  (chloroplast)
   Genes: KIW84_010268
   Note: Imported from aragem model, gpr from Uniprot

4. succinyl-CoA:L-homoserine O-succinyltransferase (R01777), EC 2.3.1.46
   Homoserine + Succinyl-CoA <-> CoA + 4 H+, proton + O-Succinyl-L-homoserine  (chloroplast)
   Genes: unknown gene

5. ATP:adenylylsulfate 3'-phosphotransferase (R00509), EC 2.7.1.25
   Adenosine 5-triphosphate + 3 H+, proton + Adenosine 5-phosphosulfate -> Adenosine 5-diphosphate + 3'-Phosphoadenylyl sulfate  (chloroplast)
   Genes: KIW84_025015 or KIW84_042517
   Note: Imported from aragem model, gpr from Uniprot

6. 3'-phospho-5'-adenylyl sulfate 3'-phosphohydrolase (R00508), EC 3.1.3.7
   H2O, water + 3'-Phosphoadenylyl sulfate -> Orthophosphate + 4 H+, proton + Adenosine 5-phosphosulfate  (chloroplast)
   Genes: KIW84_015513
   Note: Imported from aragem model, gpr from Uniprot

7. O4-succinyl-L-homoserine:hydrogen sulfide S-(3-amino-3-carboxypropyl)transferase; (R01288), EC 2.5.1.48
   H+, proton + Hydrosulfide + O-Succinyl-L-homoserine -> Homocysteine + Succinate  (chloroplast)
   Genes: KIW84_036023
   Note: Imported from aragem model, gpr from Uniprot

8. adenylylsulfate sulfohydrolase (R00531), EC 3.6.2.1
   H2O, water + Adenosine 5-phosphosulfate -> Adenosine 5-monophosphate + Sulfate + 2 H+, proton  (chloroplast)
   Genes: lcl_JAMSHJ010000001.1_prot_KAI5443551.1_3227
   Note: Imported from aragem model, gpr from Uniprot